1238993.3 (emmamglass/Bacterial_Pathogens_GENRE_Database): Propanoate metabolism
Organism: Mycoplasmoides pneumoniae M129-B7
4 reactions and 3 genes.
The model file names no subsystems; reactions are grouped by the subsystem or pathway that their identifiers have in BiGG, VMH, KEGG or MetaCyc, so a group may be only a fragment of its pathway.
The model names genes by KEGG entries, such as mpn:MPN533. These are probably homologs, not this organism's own genes.

1. ATP:propanoate phosphotransferase (rxn28091_c), EC 2.7.2.1, 2.7.2.15
   Propionate + ATP <=> Propionyl phosphate + ADP  (cytosol)
   Genes: mpn:MPN533

2. PTAALT-RXN (rxn28107_c), EC 2.3.1.-, 2.3.1.222, 2.3.1.8
   Propionyl-CoA + Phosphate <=> CoA + Propionyl phosphate  (cytosol)
   Genes: mpj:MPNE_0501

3. 2-Hydroxybutyrate:NAD+ oxidoreductase (rxn00741_c), EC 1.1.1.27
   2-Hydroxybutyrate + NAD <=> 2-Oxobutyrate + NADH + H+  (cytosol)
   Genes: mpj:MPNE_0786

4. Malonyl-Coa:Pyruvate Carboxytransferase (rxn00258_c), EC 2.1.3.1
   Pyruvate + Malonyl-CoA <=> Acetyl-CoA + Oxaloacetate  (cytosol)